Taurine and hypotaurine metabolism in Gardnerella vaginalis ATCC 14018 = JCM 11026
Subsystem of 585528.15 (emmamglass/bacterialvaginosis_interactions), a genome-scale metabolic model of Gardnerella vaginalis ATCC 14018 = JCM 11026. It holds 3 reactions and 2 genes.
The model file names no subsystems; reactions are grouped by the subsystem or pathway that their identifiers have in BiGG, VMH, KEGG or MetaCyc, so a group may be only a fragment of its pathway.
Gene identifiers with a prefix, such as gvg:HMPREF0421_20574, appear to be sequence matches in KEGG and can belong to other species.

1. Acetate Kinase (Ec:2.7.2.1), EC 2.7.2.15
   ATP + Acetate <=> ADP + Acetylphosphate  (cytosol)
   Genes: gvg:HMPREF0421_20574

2. Acetyl-Coa:Phosphate Acetyltransferase, EC 2.3.1.8
   Phosphate + Acetyl-CoA <=> CoA + Acetylphosphate  (cytosol)
   Genes: gvg:HMPREF0421_20575

3. Cysteamine:oxygen oxidoreductase, EC 1.13.11.19
   Cysteamine + O2 <=> H+ + Hypotaurine  (cytosol)

Genes: gvg:HMPREF0421_20574, gvg:HMPREF0421_20575